Pathway: Sesquiterpenoid and triterpenoid biosynthesis - Brachyspira hyodysenteriae WA1
KEGG pathway bhy00909
Organism: Brachyspira hyodysenteriae WA1 (Prokaryotes > Bacteria > Spirochaetota > Brachyspira)
Projected from a reference pathway through KEGG orthologs, so not all of it need apply to this organism.
Only part of this genome's gene assignments is listed here.
Class: Metabolism > Metabolism of terpenoids and polyketides

Reactions
  trans,trans-Farnesyl diphosphate => Presqualene diphosphate. 2 trans,trans-Farnesyl diphosphate <=> Diphosphate + Presqualene diphosphate (R00702, EC 2.5.1.21). Catalysed by farnesyl-diphosphate farnesyltransferase: BHWA1_01292.
  Presqualene diphosphate => Squalene. Presqualene diphosphate + NADPH + H+ <=> Diphosphate + Squalene + NADP+ (R02872, EC 2.5.1.21). Catalysed by farnesyl-diphosphate farnesyltransferase: BHWA1_01292.
